Path2Models BMID000000141906: Folate biosynthesis
Organism: Aggregatibacter actinomycetemcomitans serotype C (strain D11S-1)
27 reactions and 22 genes.
The model assigns no subsystems; reactions are grouped by the KEGG pathway of their KEGG reaction, so a group may be only a fragment of its pathway. Arrows are two-way because the pipeline did not curate directions.

1. dihydrofolate:NAD+ oxidoreductase, EC 1.5.1.3
   H(+) + NADH(2-) + folate <=> dihydrofolate(2-) + NAD(+)  (intracellular)
   Genes: D11S_0018

2. 5,6,7,8-tetrahydrofolate:NAD+ oxidoreductase, EC 1.5.1.3
   H(+) + NADH(2-) + dihydrofolate(2-) <=> (6S)-5,6,7,8-tetrahydrofolate + NAD(+)  (intracellular)
   Genes: D11S_0018

3. 5,6,7,8-tetrahydrofolate:NAD+ oxidoreductase, EC 1.5.1.3
   2 H(+) + 2 NADH(2-) + folate <=> (6S)-5,6,7,8-tetrahydrofolate + 2 NAD(+)  (intracellular)
   Genes: D11S_0018

4. 5,6,7,8-tetrahydrofolate:NADP+ oxidoreductase, EC 1.5.1.3
   H(+) + dihydrofolate(2-) + NADPH <=> NADP(+) + (6S)-5,6,7,8-tetrahydrofolate  (intracellular)
   Genes: D11S_0018 or MetaCyc_GJBF_19_MONOMER

5. dihydrofolate:NADP+ oxidoreductase, EC 1.5.1.3
   H(+) + NADPH + folate <=> dihydrofolate(2-) + NADP(+)  (intracellular)
   Genes: D11S_0018

6. 7,8-dihydropteroate:L-glutamate ligase (ADP-forming), EC 6.3.2.12, 6.3.2.17
   H(+) + dihydrofolate(2-) + ADP + phosphate <=> ATP + L-glutamate + 7,8-dihydropteroate  (intracellular)
   Genes: D11S_1290 or MetaCyc_GJBF_1289_MONOMER

7. 2-amino-4-hydroxy-6-hydroxymethyl-7,8-dihydropteridine-diphosphate:4-aminobenzoate 2-amino-4-hydroxydihydropteridine-6-methenyltransferase, EC 2.5.1.15
   2-Amino-4-hydroxy-6-hydroxymethyl-7,8-dihydropteridine diphosphate + 4-aminobenzoate <=> diphosphate(3-) + 7,8-dihydropteroate  (intracellular)
   Genes: D11S_0936 or MetaCyc_GJBF_936_MONOMER

8. 2-amino-4-hydroxy-6-hydroxymethyl-7,8-dihydropteridine:4-aminobenzoate 2-amino-4-hydroxydihydropteridine-6-methenyltransferase, EC 2.5.1.15
   H2O + 7,8-dihydropteroate <=> 4-aminobenzoate + 2-amino-6-(hydroxymethyl)-7,8-dihydropteridin-4-ol  (intracellular)
   Genes: D11S_0936

9. 2-amino-4-hydroxy-6-(D-erythro-1,2,3-trihydroxypropyl)-7,8-dihydropteridine glycolaldehyde-lyase, EC 4.1.2.25
   7,8-dihydroneopterin <=> glycolaldehyde + 2-amino-6-(hydroxymethyl)-7,8-dihydropteridin-4-ol  (intracellular)
   Genes: D11S_2011 or MetaCyc_GJBF_2008_MONOMER

10. ATP:2-amino-4-hydroxy-6-hydroxymethyl-7,8-dihydropteridine 6'-pyrophosphotransferase, EC 2.7.6.3
   H(+) + 2-Amino-4-hydroxy-6-hydroxymethyl-7,8-dihydropteridine diphosphate + AMP <=> ATP + 2-amino-6-(hydroxymethyl)-7,8-dihydropteridin-4-ol  (intracellular)
   Genes: MetaCyc_GJBF_1018_MONOMER

11. 4-amino-4-deoxychorismate pyruvate-lyase, EC 4.1.3.38
   H(+) + pyruvate + 4-aminobenzoate <=> 4-amino-4-deoxychorismate(1-)  (intracellular)
   Genes: D11S_0979

12. chorismate:L-glutamine aminotransferase, EC 2.6.1.85
   chorismate(2-) + L-glutamine zwitterion <=> 4-amino-4-deoxychorismate(1-) + L-glutamate  (intracellular)
   Genes: D11S_0980 or D11S_0981 or MetaCyc_GJBF_979_MONOMER

13. Tetrahydrofolyl-[Glu](n):L-glutamate gamma-ligase (ADP-forming), EC 6.3.2.17
   Tetrahydrofolyl-[Glu](n) + ATP + L-glutamate <=> Tetrahydrofolyl-[Glu](n) + ADP + phosphate  (intracellular)
   Genes: D11S_1290

14. Tetrahydrofolate:L-glutamate gamma-ligase (ADP-forming), EC 6.3.2.17
   ATP + (6S)-5,6,7,8-tetrahydrofolate + L-glutamate <=> a tetrahydrofolate-glutamate + ADP + phosphate  (intracellular)
   Genes: D11S_1290

15. GTP 8,9-lyase (cyclic pyranopterin monophosphate-forming), EC 4.1.99.18
   H2O + GTP <=> diphosphate(3-) + cyclic pyranopterin monophosphate hydrate  (intracellular)
   Genes: D11S_1406 or D11S_1407

16. R09395
   cyclic pyranopterin monophosphate hydrate + 2 a sulfur acceptor <=> Molybdopterin  (intracellular)
   Genes: D11S_1404 or D11S_1405

17. R04638, EC 3.6.1.-, 3.6.1.n4
   H2O + 7,8-dihydroneopterin 3'-triphosphate(4-) <=> H(+) + diphosphate(3-) + 7,8-dihydroneopterin 3'-phosphate(2-)  (intracellular)

18. R04621, EC 3.6.1.-
   phosphate + 7,8-dihydroneopterin <=> 7,8-dihydroneopterin 3'-phosphate(2-) + H2O  (intracellular)

19. 5,6,7,8-tetrahydrofolate:NADP+ oxidoreductase, EC 1.5.1.3
   2 H(+) + 2 NADPH + folate <=> 2 NADP(+) + (6S)-5,6,7,8-tetrahydrofolate  (intracellular)
   Genes: D11S_0018

20. 7-aminomethyl-7-carbaguanine:NADP+ oxidoreductase, EC 1.7.1.13
   3 H(+) + 7-cyano-7-deazaguanine + 2 NADPH <=> 7-ammoniomethyl-7-deazaguanine + 2 NADP(+)  (intracellular)
   Genes: D11S_1436 or MetaCyc_GJBF_1435_MONOMER

21. GTP 8,9-hydrolase, EC 3.5.4.16
   H(+) + H2O + GTP <=> Formamidopyrimidine nucleoside triphosphate  (intracellular)
   Genes: D11S_1019

22. formamidopyrimidine nucleoside triphosphate amidohydrolase, EC 3.5.4.16
   H2O + Formamidopyrimidine nucleoside triphosphate <=> 2 H(+) + formate + triaminopyrimidine triphosphate  (intracellular)
   Genes: D11S_1019

23. 2,5-Diaminopyrimidine nucleoside triphosphate mutase, EC 3.5.4.16
   H(+) + triaminopyrimidine triphosphate <=> 2,5-Diamino-6-(5'-triphosphoryl-3',4'-trihydroxy-2'-oxopentyl)- amino-4-oxopyrimidine  (intracellular)
   Genes: D11S_1019

24. 2-Amino-4-hydroxy-6-(erythro-1,2,3-trihydroxypropyl) dihydropteridine triphosphate hydrolase, EC 3.5.4.16
   H(+) + H2O + 7,8-dihydroneopterin 3'-triphosphate(4-) <=> 2,5-Diamino-6-(5'-triphosphoryl-3',4'-trihydroxy-2'-oxopentyl)- amino-4-oxopyrimidine  (intracellular)
   Genes: D11S_1019

25. 7-carboxy-7-carbaguanine:ammonia ligase (ADP-forming), EC 6.3.4.20
   H(+) + H2O + 7-cyano-7-deazaguanine + ADP + phosphate <=> NH4(+) + ATP + 7-carboxy-7-deazaguanine  (intracellular)
   Genes: D11S_0805

26. 2-amino-4-hydroxy-6-(erythro-1,2,3-trihydroxypropyl) dihydropteridine triphosphate lyase, EC 4.2.3.12
   H(+) + triphosphate(4-) + 6-pyruvoyl-5,6,7,8-tetrahydropterin <=> H(+) + 7,8-dihydroneopterin 3'-triphosphate(4-)  (intracellular)
   Genes: D11S_1079

27. 7,8-dihydroneopterin 3'-triphosphate acetaldehyde-lyase (6-carboxy-5,6,7,8-tetrahydropterin and triphosphate-forming), EC 4.1.2.50
   H(+) + H2O + 7,8-dihydroneopterin 3'-triphosphate(4-) <=> 2 H(+) + 6-carboxy-5,6,7,8-tetrahydropterin + triphosphate(4-) + acetaldehyde  (intracellular)
   Genes: D11S_1079

Genes: D11S_0018, MetaCyc_GJBF_19_MONOMER, D11S_0980, D11S_0981, MetaCyc_GJBF_979_MONOMER, D11S_0979, D11S_1290, MetaCyc_GJBF_1289_MONOMER, D11S_0936, MetaCyc_GJBF_936_MONOMER, D11S_2011, MetaCyc_GJBF_2008_MONOMER, D11S_1019, D11S_1079, D11S_1406, D11S_1407, D11S_1404, D11S_1405, D11S_0805, D11S_1436, MetaCyc_GJBF_1435_MONOMER, MetaCyc_GJBF_1018_MONOMER